Propanoate metabolism in Fusobacterium mortiferum ATCC 9817
Subsystem of 469616.30 (emmamglass/PATHGENN), a genome-scale metabolic model of Fusobacterium mortiferum ATCC 9817. It holds 8 reactions and 14 genes.
The model file names no subsystems; reactions are grouped by the subsystem or pathway that their identifiers have in BiGG, VMH, KEGG or MetaCyc, so a group may be only a fragment of its pathway.
Identifiers like fmo:C4N19_06790 are KEGG genes, often of other species, which seem to stand in for this genome's matching genes.

1. 2-oxobutanoate:ferredoxin 2-oxidoreductase (CoA-propanoylating), EC 1.2.7.1, 1.2.7.2
   2-Oxobutyrate + CoA + 2 Oxidizedferredoxin ⇌ Propionyl-CoA + CO2 + H+ + 2 Reducedferredoxin  (cytosol)
   Genes: fmo:C4N19_06790 or fmo:C4N19_06780 or cthi:THC_0009 or fmo:C4N19_06795 or fmo:C4N19_06785

2. PTAALT-RXN, EC 2.3.1.-, 2.3.1.222, 2.3.1.8
   Phosphate + Propionyl-CoA ⇌ Propionyl phosphate + CoA  (cytosol)
   Genes: fmo:C4N19_11615

3. ATP:propanoate phosphotransferase, EC 2.7.2.1, 2.7.2.15
   ATP + Propionate ⇌ ADP + Propionyl phosphate  (cytosol)
   Genes: fmo:C4N19_11610

4. Lactoyl-Coa:Propanoate Coa-Transferase, EC 2.8.3.-, 2.8.3.1
   Lactoyl-CoA + Propionate ⇌ L-Lactate + Propionyl-CoA  (cytosol)
   Genes: fmo:C4N19_06735

5. 2-Oxobutanoate formate lyase, EC 2.3.1.-, 2.3.1.54
   CoA + 2-Oxobutyrate ⇌ Formate + Propionyl-CoA  (cytosol)
   Genes: fmo:C4N19_03290

6. Propane-1,2-diol:NAD+ oxidoreductase, EC 1.1.1.77
   1,2-Propanediol + NAD ⇌ NADH + H+ + L-Lactaldehyde  (cytosol)
   Genes: fmo:C4N19_01255 or fmo:C4N19_03870

7. Glycerone-Phosphate Phosphate-Lyase (Methylglyoxal-Forming), EC 4.2.3.3
   Glycerone-phosphate → Phosphate + 2-Oxopropanal  (cytosol)
   Genes: fmo:C4N19_12815

8. Acetoacetyl-CoA:acetate CoA-transferase, EC 2.8.3.-, 2.8.3.8
   Acetate + Acetoacetyl-CoA ⇌ Acetyl-CoA + Acetoacetate  (cytosol)
   Genes: fmo:C4N19_04925 or fmo:C4N19_04930